One subsystem of O_786 (SysBioChalmers/EnzymeConstrained_humanModels), a genome-scale metabolic model of Homo sapiens: 67 reactions and 6 genes.

reaction | equation | compartment | EC | gene rule | PMID
Carboxylic Acid:Coa Ligase (AMP-Forming) | AMP + butyryl-CoA + PPi <=> ATP + butyrate + CoA | cytosol | 6.2.1.2 | ACSM3 | -
Butyrate Coenzyme A Ligase | AMP + pentanoyl-CoA + PPi <=> ATP + CoA + valeric acid | cytosol | 6.2.1.2 | ACSM3 | -
Butyrate Coenzyme A Ligase | AMP + hexanoyl-CoA + PPi <=> ATP + CoA + hexanoic acid | cytosol | 6.2.1.2 | ACSM3 | -
Butyrate Coenzyme A Ligase | AMP + heptanoyl-CoA + PPi <=> ATP + CoA + heptylic acid | cytosol | 6.2.1.2 | ACSM3 | -
HMR_0174 | AMP + octanoyl-CoA + PPi <=> ATP + CoA + octanoic acid | cytosol | 6.2.1.2 | ACSM3 | -
Butyrate Coenzyme A Ligase | AMP + nonanoyl-CoA + PPi <=> ATP + CoA + nonanoic acid | cytosol | 6.2.1.2 | ACSM3 | -
Butyrate Coenzyme A Ligase | AMP + decanoyl-CoA + PPi <=> ATP + CoA + decanoic acid | cytosol | 6.2.1.2 | ACSM3 | -
Butyrate Coenzyme A Ligase | AMP + PPi + undecanoyl-CoA <=> ATP + CoA + undecylic acid | cytosol | 6.2.1.2 | ACSM3 | -
Long-Chain-Fatty-Acid Coenzyme A Ligase | AMP + lauroyl-CoA + PPi <=> ATP + CoA + lauric acid | cytosol | 6.2.1.3 | ACSL4 or ACSL3 or ACSL1 or ACSL5 | -
Long-Chain-Fatty-Acid Coenzyme A Ligase | AMP + PPi + tridecanoyl-CoA <=> ATP + CoA + tridecylic acid | cytosol | 6.2.1.3 | ACSL4 or ACSL3 or ACSL1 or ACSL5 | -
HMR_0196 | AMP + myristoyl-CoA + PPi <=> ATP + CoA + myristic acid | cytosol | 6.2.1.3 | ACSL4 or ACSL3 or ACSL1 or ACSL5 | -
Long-Chain-Fatty-Acid Coenzyme A Ligase | (9E)-tetradecenoic acid + ATP + CoA <=> (9E)-tetradecenoyl-CoA + AMP + PPi | cytosol | 6.2.1.3 | ACSL4 or ACSL3 or ACSL1 or ACSL5 | -
Long-Chain-Fatty-Acid Coenzyme A Ligase | (7Z)-tetradecenoic acid + ATP + CoA <=> (7Z)-tetradecenoyl-CoA + AMP + PPi | cytosol | 6.2.1.3 | ACSL4 or ACSL3 or ACSL1 or ACSL5 | -
Long-Chain-Fatty-Acid Coenzyme A Ligase | 5-tetradecenoyl-CoA + AMP + PPi <=> ATP + CoA + physeteric acid | cytosol | 6.2.1.3 | ACSL4 or ACSL3 or ACSL1 or ACSL5 | -
HMR_0213 | AMP + pentadecanoyl-CoA + PPi <=> ATP + CoA + pentadecylic acid | cytosol | 6.2.1.3 | ACSL4 or ACSL3 or ACSL1 or ACSL5 | -
HMR_0217 | AMP + palmitoyl-CoA + PPi <=> ATP + CoA + palmitate | cytosol | 6.2.1.3 | ACSL4 or ACSL3 or ACSL1 or ACSL5 | 8584017, 10548543, 17379924, 17681178
HMR_0226 | AMP + palmitoleoyl-CoA + PPi <=> ATP + CoA + palmitolate | cytosol | 6.2.1.3 | ACSL4 or ACSL3 or ACSL1 or ACSL5 | 8584017, 9784915, 10479480
Long-Chain-Fatty-Acid Coenzyme A Ligase | 7-hexadecenoyl-CoA + AMP + PPi <=> 7-palmitoleic acid + ATP + CoA | cytosol | 6.2.1.3 | ACSL4 or ACSL3 or ACSL1 or ACSL5 | -
HMR_0237 | AMP + heptadecanoyl-CoA + PPi <=> ATP + CoA + margaric acid | cytosol | 6.2.1.3 | ACSL4 or ACSL3 or ACSL1 or ACSL5 | -
Long-Chain-Fatty-Acid Coenzyme A Ligase | (10Z)-heptadecenoic acid + ATP + CoA <=> (10Z)-heptadecenoyl-CoA + AMP + PPi | cytosol | 6.2.1.3 | ACSL4 or ACSL3 or ACSL1 or ACSL5 | -
Long-Chain-Fatty-Acid Coenzyme A Ligase | 9-heptadecenoyl-CoA + AMP + PPi <=> 9-heptadecylenic acid + ATP + CoA | cytosol | 6.2.1.3 | ACSL4 or ACSL3 or ACSL1 or ACSL5 | -
HMR_0249 | AMP + PPi + stearoyl-CoA <=> ATP + CoA + stearate | cytosol | 6.2.1.3 | ACSL4 or ACOT2 or ACSL3 or ACSL1 or ACSL5 | 8584017
Long-Chain-Fatty-Acid Coenzyme A Ligase | (13Z)-octadecenoic acid + ATP + CoA <=> (13Z)-octadecenoyl-CoA + AMP + PPi | cytosol | 6.2.1.3 | ACSL4 or ACSL3 or ACSL1 or ACSL5 | -
Long-Chain-Fatty-Acid Coenzyme A Ligase | (13Z)-octadecenoyl-CoA + AMP + PPi <=> (7Z)-octadecenoic acid + ATP + CoA | cytosol | 6.2.1.3 | ACSL4 or ACSL3 or ACSL1 or ACSL5 | -
HMR_0259 | AMP + cis-vaccenoyl-CoA + PPi <=> ATP + cis-vaccenic acid + CoA | cytosol | 6.2.1.3 | ACSL4 or ACSL3 or ACSL1 or ACSL5 | -
HMR_0263 | ATP + CoA + oleate => AMP + oleoyl-CoA + PPi | cytosol | 6.2.1.3 | ACSL4 or ACSL3 or ACSL1 or ACSL5 | 8584017
Long-Chain-Fatty-Acid Coenzyme A Ligase | (9E)-octadecenoyl-CoA + AMP + PPi <=> ATP + CoA + elaidate | cytosol | 6.2.1.3 | ACSL4 or ACSL3 or ACSL1 or ACSL5 | -
HMR_0275 | (6Z,9Z)-octadecadienoic acid + ATP + CoA <=> (6Z,9Z)-octadecadienoyl-CoA + AMP + PPi | cytosol | 6.2.1.3 | ACSL4 or ACSL3 or ACSL1 or ACSL5 | -
Long-Chain-Fatty-Acid Coenzyme A Ligase | AMP + nonadecanoyl-CoA + PPi <=> ATP + CoA + nonadecylic acid | cytosol | 6.2.1.3 | ACSL4 or ACSL3 or ACSL1 or ACSL5 | -
HMR_0283 | AMP + eicosanoyl-CoA + PPi <=> ATP + CoA + eicosanoate | cytosol | 6.2.1.3 | ACSL4 or ACSL3 or ACSL1 or ACSL5 | -
Long-Chain-Fatty-Acid Coenzyme A Ligase | (13Z)-eicosenoic acid + ATP + CoA <=> (13Z)-eicosenoyl-CoA + AMP + PPi | cytosol | 6.2.1.3 | ACSL4 or ACSL3 or ACSL1 or ACSL5 | -
Long-Chain-Fatty-Acid Coenzyme A Ligase | (11Z)-eicosenoyl-CoA + AMP + PPi <=> ATP + cis-gondoic acid + CoA | cytosol | 6.2.1.3 | ACSL4 or ACSL3 or ACSL1 or ACSL5 | -
Long-Chain-Fatty-Acid Coenzyme A Ligase | 9-eicosenoic acid + ATP + CoA <=> 9-eicosenoyl-CoA + AMP + PPi | cytosol | 6.2.1.3 | ACSL4 or ACSL3 or ACSL1 or ACSL5 | -
Long-Chain-Fatty-Acid Coenzyme A Ligase | (8Z,11Z)-eicosadienoyl-CoA + AMP + PPi <=> 8,11-eicosadienoic acid + ATP + CoA | cytosol | 6.2.1.3 | ACSL4 or ACSL3 or ACSL1 or ACSL5 | -
Long-Chain-Fatty-Acid Coenzyme A Ligase | (5Z,8Z,11Z)-eicosatrienoyl-CoA + AMP + PPi <=> ATP + CoA + mead acid | cytosol | 6.2.1.3 | ACSL4 or ACSL3 or ACSL1 or ACSL5 | -
Long-Chain-Fatty-Acid Coenzyme A Ligase | AMP + heneicosanoyl-CoA + PPi <=> ATP + CoA + henicosanoic acid | cytosol | 6.2.1.3 | ACSL4 or ACSL3 or ACSL1 or ACSL5 | -
HMR_0313 | AMP + docosanoyl-CoA + PPi <=> ATP + behenic acid + CoA | cytosol | 6.2.1.3 | ACSL4 or ACSL3 or ACSL1 or ACSL5 | -
Long-Chain-Fatty-Acid Coenzyme A Ligase | (13Z)-docosenoyl-CoA + AMP + PPi <=> ATP + cis-erucic acid + CoA | cytosol | 6.2.1.3 | ACSL4 or ACSL3 or ACSL1 or ACSL5 | -
Long-Chain-Fatty-Acid Coenzyme A Ligase | (11Z)-docosenoyl-CoA + AMP + PPi <=> ATP + cis-cetoleic acid + CoA | cytosol | 6.2.1.3 | ACSL4 or ACSL3 or ACSL1 or ACSL5 | -
Long-Chain-Fatty-Acid Coenzyme A Ligase | AMP + PPi + tricosanoyl-CoA <=> ATP + CoA + tricosanoic acid | cytosol | 6.2.1.3 | ACSL4 or ACSL3 or ACSL1 or ACSL5 | -
HMR_0331 | AMP + PPi + tetracosanoyl-CoA <=> ATP + CoA + lignocerate | cytosol | 6.2.1.3 | ACSL4 or ACSL3 or ACSL1 or ACSL5 | -
HMR_0337 | (15Z)-tetracosenoyl-CoA + AMP + PPi <=> ATP + CoA + nervonic acid | cytosol | 6.2.1.3 | ACSL4 or ACSL3 or ACSL1 or ACSL5 | -
HMR_0341 | AMP + hexacosanoyl-CoA + PPi <=> ATP + cerotic acid + CoA | cytosol | 6.2.1.3 | ACSL4 or ACSL3 or ACSL1 or ACSL5 | -
Long-Chain-Fatty-Acid Coenzyme A Ligase | AMP + hexacosenoyl-CoA + PPi <=> ATP + CoA + ximenic acid | cytosol | 6.2.1.3 | ACSL4 or ACSL3 or ACSL1 or ACSL5 | -
HMR_0349 | AMP + linolenoyl-CoA + PPi <=> ATP + CoA + linolenate | cytosol | 6.2.1.3 | ACSL4 or ACSL3 or ACSL1 or ACSL5 | -
HMR_0353 | (6Z,9Z,12Z,15Z)-octadecatetraenoyl-CoA + AMP + PPi <=> ATP + CoA + stearidonic acid | cytosol | 6.2.1.3 | ACSL4 or ACSL3 or ACSL1 or ACSL5 | -
HMR_0357 | (8Z,11Z,14Z,17Z)-eicosatetraenoyl-CoA + AMP + PPi <=> ATP + CoA + omega-3-arachidonic acid | cytosol | 6.2.1.3 | ACSL4 or ACSL3 or ACSL1 or ACSL5 | -
HMR_0361 | (5Z,8Z,11Z,14Z,17Z)-eicosapentaenoyl-CoA + AMP + PPi <=> ATP + CoA + EPA | cytosol | 6.2.1.3 | ACSL4 or ACSL3 or ACSL1 or ACSL5 | 10479480, 9784915
HMR_0365 | (7Z,10Z,13Z,16Z,19Z)-docosapentaenoyl-CoA + AMP + PPi <=> ATP + CoA + DPA | cytosol | 6.2.1.3 | ACSL4 or ACSL3 or ACSL1 or ACSL5 | -
HMR_0369 | (9Z,12Z,15Z,18Z,21Z)-TPA + ATP + CoA <=> (9Z,12Z,15Z,18Z,21Z)-tetracosapentaenoyl-CoA + AMP + PPi | cytosol | 6.2.1.3 | ACSL4 or ACSL3 or ACSL1 or ACSL5 | -
HMR_0373 | (6Z,9Z,12Z,15Z,18Z,21Z)-THA + ATP + CoA <=> (6Z,9Z,12Z,15Z,18Z,21Z)-tetracosahexaenoyl-CoA + AMP + PPi | cytosol | 6.2.1.3 | ACSL4 or ACSL3 or ACSL1 or ACSL5 | 9784915
HMR_0377 | (4Z,7Z,10Z,13Z,16Z,19Z)-docosahexaenoyl-CoA + AMP + PPi <=> ATP + CoA + DHA | cytosol | 6.2.1.3 | ACSL4 or ACSL3 or ACSL1 or ACSL5 | -
Long-Chain-Fatty-Acid Coenzyme A Ligase | (11Z,14Z,17Z)-eicosatrienoic acid + ATP + CoA <=> (11Z,14Z,17Z)-eicosatrienoyl-CoA + AMP + PPi | cytosol | 6.2.1.3 | ACSL4 or ACSL3 or ACSL1 or ACSL5 | -
Long-Chain-Fatty-Acid Coenzyme A Ligase | 13,16,19-docosatrienoic acid + ATP + CoA <=> 13,16,19-docosatrienoyl-CoA + AMP + PPi | cytosol | 6.2.1.3 | ACSL4 or ACSL3 or ACSL1 or ACSL5 | -
Long-Chain-Fatty-Acid Coenzyme A Ligase | 10,13,16,19-docosatetraenoic acid + ATP + CoA <=> 10,13,16,19-docosatetraenoyl-CoA + AMP + PPi | cytosol | 6.2.1.3 | ACSL4 or ACSL3 or ACSL1 or ACSL5 | -
Long-Chain-Fatty-Acid Coenzyme A Ligase | 12,15,18,21-tetracosatetraenoic acid + ATP + CoA <=> 12,15,18,21-tetracosatetraenoyl-CoA + AMP + PPi | cytosol | 6.2.1.3 | ACSL4 or ACSL3 or ACSL1 or ACSL5 | -
HMR_0397 | AMP + linoleoyl-CoA + PPi <=> ATP + CoA + linoleate | cytosol | 6.2.1.3 | ACSL4 or ACSL3 or ACSL1 or ACSL5 | 8584017
HMR_0401 | AMP + gamma-linolenoyl-CoA + PPi <=> ATP + CoA + gamma-linolenate | cytosol | 6.2.1.3 | ACSL4 or ACSL3 or ACSL1 or ACSL5 | 8584017
HMR_0405 | AMP + dihomo-gamma-linolenoyl-CoA + PPi <=> ATP + CoA + dihomo-gamma-linolenate | cytosol | 6.2.1.3 | ACSL4 or ACSL3 or ACSL1 or ACSL5 | -
HMR_0409 | AMP + arachidonyl-CoA + PPi <=> arachidonate + ATP + CoA | cytosol | 6.2.1.3 | ACSL4 or ACSL3 or ACSL1 or ACSL5 | 8584017, 12525535, 11889465
HMR_0413 | (7Z,10Z,13Z,16Z)-docosatetraenoyl-CoA + AMP + PPi <=> adrenic acid + ATP + CoA | cytosol | 6.2.1.3 | ACSL4 or ACSL3 or ACSL1 or ACSL5 | -
HMR_0417 | (9Z,12Z,15Z,18Z)-TTA + ATP + CoA <=> (9Z,12Z,15Z,18Z)-tetracosatetraenoyl-CoA + AMP + PPi | cytosol | 6.2.1.3 | ACSL4 or ACSL3 or ACSL1 or ACSL5 | -
HMR_0421 | (6Z,9Z,12Z,15Z,18Z)-TPA + ATP + CoA <=> (6Z,9Z,12Z,15Z,18Z)-tetracosapentaenoyl-CoA + AMP + PPi | cytosol | 6.2.1.3 | ACSL4 or ACSL3 or ACSL1 or ACSL5 | 10479480, 9784915
HMR_0425 | (4Z,7Z,10Z,13Z,16Z)-DPA + ATP + CoA <=> (4Z,7Z,10Z,13Z,16Z)-docosapentaenoyl-CoA + AMP + PPi | cytosol | 6.2.1.3 | ACSL4 or ACSL3 or ACSL1 or ACSL5 | -
Long-Chain-Fatty-Acid Coenzyme A Ligase | (11Z,14Z)-eicosadienoic acid + ATP + CoA <=> (11Z,14Z)-eicosadienoyl-CoA + AMP + PPi | cytosol | 6.2.1.3 | ACSL4 or ACSL3 or ACSL1 or ACSL5 | -
Long-Chain-Fatty-Acid Coenzyme A Ligase | (13Z,16Z)-docosadienoic acid + ATP + CoA <=> (13Z,16Z)-docosadienoyl-CoA + AMP + PPi | cytosol | 6.2.1.3 | ACSL4 or ACSL3 or ACSL1 or ACSL5 | -
Long-Chain-Fatty-Acid Coenzyme A Ligase | 10,13,16-docosatrienoyl-CoA + AMP + PPi <=> 10,13,16-docosatriynoic acid + ATP + CoA | cytosol | 6.2.1.3 | ACSL4 or ACSL3 or ACSL1 or ACSL5 | -

Genes: ACSM3, ACSL4, ACSL3, ACSL1, ACSL5, ACOT2

Subsystem: Fatty acid activation (cytosolic)